AGORA2 Streptococcus pneumoniae OXC141: Arginine and proline metabolism
Organism: Streptococcus pneumoniae OXC141
15 reactions and 10 genes.

1. 5-deoxyadenosine nuclosidase (5DOAN)
   5-Deoxyadenosine + H2O -> 5-deoxyribose + Adenine  (cytosol)

2. Adenosylmethionine Decarboxylase (ADMDC), EC 4.1.1.50
   S-Adenosyl-L-methionine + H+ -> S-Adenosylmethioninamine + CO2  (cytosol)

3. Arginine deiminase (ARGDA), EC 3.5.3.6
   L-arginine + H2O -> L-citrulline + Ammonium  (cytosol)
   Genes: SPNOXC_RS10505

4. arginine decarboxylase (ARGDC), EC 4.1.1.19
   L-arginine + H+ -> agmatinium(2+) + CO2  (cytosol)
   Genes: SPNOXC_RS04445

5. Agmantine deiminase (AGMD), EC 3.5.3.12
   agmatinium(2+) + H2O -> N-Carbamoylputrescine + Ammonium  (cytosol)
   Genes: SPNOXC_RS04480

6. N-Carbamoylputrescine amidase (NCPTRCA), EC 3.5.1.53
   H2O + 2 H+ + N-Carbamoylputrescine -> CO2 + Ammonium + Putrescine  (cytosol)

7. Carbamate kinase (CBMKr), EC 2.7.2.2
   ATP + CO2 + Ammonium <-> ADP + Carbamoyl phosphate + 2 H+  (cytosol)
   Genes: SPNOXC_RS10515

8. L-Erythro-4-Hydroxyglutamate:2-Oxoglutarate Aminotransferase (EHGLAT), EC 2.6.1.1
   2-Oxoglutarate + erythro-4-hydroxy-L-glutamate(1-) -> 4-hydroxy-2-oxoglutarate(2-) + L-glutamate  (cytosol)
   Genes: SPNOXC_RS07310

9. 2-dehydro-3-deoxy-phosphogluconate aldolase (DDPGA), EC 4.1.2.14
   4-hydroxy-2-oxoglutarate(2-) <-> glyoxylate + Pyruvate  (cytosol)
   Genes: SPNOXC_RS01790 and SPNOXC_RS01790

10. glutamate 5-kinase (GLU5K), EC 2.7.2.11
   ATP + L-glutamate -> ADP + L-Glutamate 5-phosphate  (cytosol)
   Genes: 869215.3.972.peg

11. Glutamate-5-semialdehyde dehydrogenase, reversible (G5SDr), EC 1.2.1.41
   L-Glutamate 5-phosphate + H+ + NADPH <-> L-Glutamate 5-semialdehyde + NADP+ + phosphate  (cytosol)
   Genes: 869215.3.973.peg

12. methylthioadenosine nucleosidase (MTAN), EC 3.2.2.16
   5-Methylthioadenosine + H2O -> 5-Methylthio-D-ribose + Adenine  (cytosol)
   Genes: SPNOXC_RS04835 and SPNOXC_RS04835

13. ornithine transaminase (ORNTA), EC 2.6.1.13
   2-Oxoglutarate + Ornithine -> L-Glutamate 5-semialdehyde + L-glutamate  (cytosol)

14. L-ProlineNADP+ 5-oxidoreductase (P5CRyr), EC 1.5.1.2
   NADP+ + L-proline <-> 1-Pyrroline-5-carboxylate + 2 H+ + NADPH  (cytosol)
   Genes: SPNOXC_RS04540

15. L-ProlineNAD+ 5-Oxidoreductase (PRO1x), EC 1.5.1.2, 1.5.99.8
   NAD+ + L-proline -> 1-Pyrroline-5-carboxylate + 2 H+ + NADH  (cytosol)
   Genes: SPNOXC_RS04540